Triacylglycerol Degradation TG(20:1(11Z)/18:1(11Z)/20:1(13Z)) (SMP0013662, PW014526)

Organism: Arabidopsis thaliana
Category: Metabolite Pathway / Metabolic

Summary
In higher plants, the primary seed storage reserve is triacylglycerol rather than carbohydrates. Thus, triacylglycerol degradation is an important pathway from which plants obtain energy for growth. First, triacylglycerol lipase, an enzyme localized to the oil body (storage vacuole) membrane, catalyzes the conversion of a triglyceride into a 1,2-diglyceride. Second, the predicted enzyme diglyceride lipase (coloured orange in the image) is theorized to catalyze the conversion of a 1,2-diglyceride iinto a 2-acylglycerol. Third, a 2-acylglycerol is spontaneously converted into a 1-monoglyceride. Fourth, acylhydrolase catalyzes the conversion of a 1-monoglyceride into glycerol. Fifth, glycerol kinase catalyzes the conversion of glycerol into glycerol 3-phosphate. Sixth, glycerol-3-phosphate dehydrogenase (coloured dark green in the image), localized to the mitochondrial inner membrane, catalyzes the conversion of glycerol 3-phosphate into glycerone phosphate.

Proteins
glycerol kinase (NHO1, Q9M8L4); acylhydrolase (DSEL, O49523); glycerol 3-phosphate transporter (?, Z0Z000); glycerol-3-phosphate dehydrogenase (SDP6, Q9SS48); diglyceride lipase (?, Z0Z000); triacylglycerol lipase (SDP1, Q9LZA6)

Metabolites
11Z-Eicosenoic acid; Adenosine diphosphate; Adenosine triphosphate; DG(20:1(11Z)/18:1(11Z)/0:0); Glycerol; Glycerol 3-phosphate; Glycerone phosphate; Hydrogen Ion; MG(0:0/18:1(11Z)/0:0); MG(18:1(11Z)/0:0/0:0); Paullinic acid; TG(20:1(11Z)/18:1(11Z)/20:1(13Z)); Water; an electron-transfer quinone; cis-Vaccenic acid; electron-transfer quinol

Reactions
1. Water + TG(20:1(11Z)/18:1(11Z)/20:1(13Z)) => DG(20:1(11Z)/18:1(11Z)/0:0) + Hydrogen Ion + Paullinic acid; enzyme: triacylglycerol lipase (SDP1); EC 3.1.1.3
2. DG(20:1(11Z)/18:1(11Z)/0:0) + Water => Hydrogen Ion + MG(0:0/18:1(11Z)/0:0) + 11Z-Eicosenoic acid; enzyme: diglyceride lipase (?); EC 3.1.1.34/3.1.1.79
3. MG(0:0/18:1(11Z)/0:0) => MG(18:1(11Z)/0:0/0:0); spontaneous
4. Water + MG(18:1(11Z)/0:0/0:0) => Glycerol + Hydrogen Ion + cis-Vaccenic acid; enzyme: acylhydrolase (DSEL); EC 3.1.1.23
5. Glycerol + Adenosine triphosphate <=> Adenosine diphosphate + Hydrogen Ion + Glycerol 3-phosphate; enzyme: glycerol kinase (NHO1); EC 2.7.1.30
6. Transport: Glycerol 3-phosphate [Cytosol] => Glycerol 3-phosphate [Mitochondrial Inner Membrane]; transporter: glycerol 3-phosphate transporter (?)
7. Glycerol 3-phosphate + an electron-transfer quinone => Glycerone phosphate + electron-transfer quinol; enzyme: glycerol-3-phosphate dehydrogenase (SDP6); EC 1.1.5.3

Linked pathways
diacylglycerol and triacylglycerol biosynthesis via TG(20:1(11Z)/18:1(11Z)/20:1(13Z))

References
PMID 22303259, PMID 21477884, PMID 14756771, PMID 12586344, PMID 11130712, PMID 27862469, PMID 11130713